Pathway: Biosynthesis of cofactors - Bacteroides caccae
KEGG pathway bcac01240
Organism: Bacteroides caccae (Prokaryotes > Bacteria > Bacteroidota > Bacteroides)
Derived from the reference map by orthology, which does not show that the pathway is active here.
Class: Pathway map

[Riboflavin biosynthesis, plants and bacteria, GTP => riboflavin/FMN/FAD (module M00125, complete in this genome)]
1) GTP => 2,5-Diamino-6-(5-phospho-D-ribosylamino)pyrimidin-4(3H)-one. GTP + 4 H2O <=> Formate + 2,5-Diamino-6-(5-phospho-D-ribosylamino)pyrimidin-4(3H)-one + 2 Orthophosphate (R00425, EC 3.5.4.25). Catalysed by 3,4-dihydroxy 2-butanone 4-phosphate synthase / GTP cyclohydrolase II: CGC64_00875.
2) 2,5-Diamino-6-(5-phospho-D-ribosylamino)pyrimidin-4(3H)-one => 5-Amino-6-(5'-phosphoribosylamino)uracil. 2,5-Diamino-6-(5-phospho-D-ribosylamino)pyrimidin-4(3H)-one + H2O <=> 5-Amino-6-(5'-phosphoribosylamino)uracil + Ammonia (R03459, EC 3.5.4.26). Catalysed by diaminohydroxyphosphoribosylaminopyrimidine deaminase / 5-amino-6-(5-phosphoribosylamino)uracil reductase: ribD (CGC64_05515).
3) 5-Amino-6-(5'-phosphoribosylamino)uracil => 5-Amino-6-(5'-phospho-D-ribitylamino)uracil. 5-Amino-6-(5'-phospho-D-ribitylamino)uracil + NADP+ <=> 5-Amino-6-(5'-phosphoribosylamino)uracil + NADPH + H+ (R03458, EC 1.1.1.193). Catalysed by diaminohydroxyphosphoribosylaminopyrimidine deaminase / 5-amino-6-(5-phosphoribosylamino)uracil reductase: ribD.
4) 5-Amino-6-(5'-phospho-D-ribitylamino)uracil => 5-Amino-6-(1-D-ribitylamino)uracil. 5-Amino-6-(5'-phospho-D-ribitylamino)uracil + H2O <=> 5-Amino-6-(1-D-ribitylamino)uracil + Orthophosphate (R07280, EC 3.1.3.104). Catalysed by 5-amino-6-(5-phospho-D-ribitylamino)uracil phosphatase: CGC64_13995.
5) New starting compound: D-Ribulose 5-phosphate => L-3,4-Dihydroxybutan-2-one 4-phosphate. D-Ribulose 5-phosphate <=> L-3,4-Dihydroxybutan-2-one 4-phosphate + Formate (R07281, EC 4.1.99.12). Catalysed by 3,4-dihydroxy 2-butanone 4-phosphate synthase / GTP cyclohydrolase II: CGC64_00875.
6) 5-Amino-6-(1-D-ribitylamino)uracil + L-3,4-Dihydroxybutan-2-one 4-phosphate => 6,7-Dimethyl-8-(D-ribityl)lumazine. 5-Amino-6-(1-D-ribitylamino)uracil + L-3,4-Dihydroxybutan-2-one 4-phosphate <=> 6,7-Dimethyl-8-(D-ribityl)lumazine + 2 H2O + Orthophosphate (R04457, EC 2.5.1.78). Catalysed by 6,7-dimethyl-8-ribityllumazine synthase: CGC64_07605.
7) 6,7-Dimethyl-8-(D-ribityl)lumazine => Riboflavin. 2 6,7-Dimethyl-8-(D-ribityl)lumazine <=> Riboflavin + 5-Amino-6-(1-D-ribitylamino)uracil (R00066, EC 2.5.1.9). Catalysed by riboflavin synthase: CGC64_14785.
8) Riboflavin => FMN. ATP + Riboflavin <=> ADP + FMN (R00549, EC 2.7.1.26). Catalysed by riboflavin kinase / FMN adenylyltransferase: ribF (CGC64_01295).
9) FMN => FAD. ATP + FMN <=> Diphosphate + FAD (R00161, EC 2.7.7.2). Catalysed by riboflavin kinase / FMN adenylyltransferase: ribF.

[Tetrahydrofolate biosynthesis, GTP => THF (module M00126, complete in this genome)]
1) GTP => Formamidopyrimidine nucleoside triphosphate. GTP + H2O <=> Formamidopyrimidine nucleoside triphosphate (R00428, EC 3.5.4.16). Catalysed by GTP cyclohydrolase IA: folE (CGC64_06360).
2) Formamidopyrimidine nucleoside triphosphate => 2,5-Diaminopyrimidine nucleoside triphosphate. Formamidopyrimidine nucleoside triphosphate + H2O <=> 2,5-Diaminopyrimidine nucleoside triphosphate + Formate (R05046, EC 3.5.4.16). Catalysed by GTP cyclohydrolase IA: folE.
3) 2,5-Diaminopyrimidine nucleoside triphosphate <=> 2,5-Diamino-6-(5'-triphosphoryl-3',4'-trihydroxy-2'-oxopentyl)-amino-4-oxopyrimidine (R05048, EC 3.5.4.16). Catalysed by GTP cyclohydrolase IA: folE.
4) 2,5-Diamino-6-(5'-triphosphoryl-3',4'-trihydroxy-2'-oxopentyl)-amino-4-oxopyrimidine => 7,8-Dihydroneopterin 3'-triphosphate. 7,8-Dihydroneopterin 3'-triphosphate + H2O <=> 2,5-Diamino-6-(5'-triphosphoryl-3',4'-trihydroxy-2'-oxopentyl)-amino-4-oxopyrimidine (R04639, EC 3.5.4.16). Catalysed by GTP cyclohydrolase IA: folE.
5) 7,8-Dihydroneopterin 3'-triphosphate => Dihydroneopterin phosphate. Reaction R04638. No gene is listed for this step.
6) Dihydroneopterin phosphate => 7,8-Dihydroneopterin. Reaction R04621. No gene is listed for this step.
Alternative to steps 5-6: 7,8-Dihydroneopterin 3'-triphosphate => 7,8-Dihydroneopterin. 7,8-Dihydroneopterin 3'-triphosphate + 3 H2O <=> 7,8-Dihydroneopterin + 3 Orthophosphate (R04620, EC 3.1.3.1). Catalysed by alkaline phosphatase: CGC64_00465, CGC64_05410.
7) 7,8-Dihydroneopterin => 6-(Hydroxymethyl)-7,8-dihydropterin. 7,8-Dihydroneopterin <=> Glycolaldehyde + 6-(Hydroxymethyl)-7,8-dihydropterin (R03504, EC 4.1.2.25). Catalysed by 7,8-dihydroneopterin aldolase/epimerase/oxygenase: folB (CGC64_00025).
8) 6-(Hydroxymethyl)-7,8-dihydropterin => 6-Hydroxymethyl-7,8-dihydropterin diphosphate. ATP + 6-(Hydroxymethyl)-7,8-dihydropterin <=> AMP + 6-Hydroxymethyl-7,8-dihydropterin diphosphate (R03503, EC 2.7.6.3). Catalysed by 2-amino-4-hydroxy-6-hydroxymethyldihydropteridine diphosphokinase: folK (CGC64_03680), CGC64_13130.
9) From the product of step 7: 6-(Hydroxymethyl)-7,8-dihydropterin => Dihydropteroate. 6-(Hydroxymethyl)-7,8-dihydropterin + 4-Aminobenzoate <=> Dihydropteroate + H2O (R03066, EC 2.5.1.15). Catalysed by dihydropteroate synthase: folP (CGC64_05255).
10) From the product of step 8: 6-Hydroxymethyl-7,8-dihydropterin diphosphate => Dihydropteroate. 6-Hydroxymethyl-7,8-dihydropterin diphosphate + 4-Aminobenzoate <=> Diphosphate + Dihydropteroate (R03067, EC 2.5.1.15). Catalysed by dihydropteroate synthase: folP.
11) Dihydropteroate => Dihydrofolate. ATP + Dihydropteroate + L-Glutamate <=> ADP + Orthophosphate + Dihydrofolate (R02237, EC 6.3.2.12, 6.3.2.17). Catalysed by dihydrofolate synthase / folylpolyglutamate synthase: CGC64_14895.
12) Dihydrofolate <=> Tetrahydrofolate. Tetrahydrofolate + NAD+ <=> Dihydrofolate + NADH + H+ (R00936, EC 1.5.1.3). Catalysed by dihydrofolate reductase: CGC64_18100. Alternatively: Tetrahydrofolate + NADP+ <=> Dihydrofolate + NADPH + H+ (R00939, EC 1.5.1.3). Catalysed by dihydrofolate reductase: CGC64_18100.

[De novo pyrimidine biosynthesis, glutamine (+ PRPP) => UMP (module M00051, complete in this genome)]
1) L-Glutamine => Carbamoyl phosphate. 2 ATP + L-Glutamine + HCO3- + H2O <=> 2 ADP + Orthophosphate + L-Glutamate + Carbamoyl phosphate (R00575, EC 6.3.5.5). Catalysed by carbamoyl-phosphate synthase large subunit: CGC64_06070, CGC64_14275; carbamoyl-phosphate synthase small subunit: CGC64_14280.
2) Carbamoyl phosphate => N-Carbamoyl-L-aspartate. Carbamoyl phosphate + L-Aspartate <=> Orthophosphate + N-Carbamoyl-L-aspartate (R01397, EC 2.1.3.2). Catalysed by aspartate carbamoyltransferase catalytic subunit: pyrB (CGC64_12720); aspartate carbamoyltransferase regulatory subunit: CGC64_12715.
3) N-Carbamoyl-L-aspartate => (S)-Dihydroorotate. (S)-Dihydroorotate + H2O <=> N-Carbamoyl-L-aspartate (R01993, EC 3.5.2.3). Catalysed by dihydroorotase: CGC64_10065.
4) (S)-Dihydroorotate => Orotate. (S)-Dihydroorotate + Fumarate <=> Orotate + Succinate (R01867, EC 1.3.98.1). Catalysed by dihydroorotate dehydrogenase (fumarate): CGC64_14885. Alternatively: (S)-Dihydroorotate + NAD+ <=> Orotate + H+ + NADH (R01869, EC 1.3.1.14). Catalysed by dihydroorotate dehydrogenase electron transfer subunit: CGC64_13710; dihydroorotate dehydrogenase (NAD+) catalytic subunit: CGC64_13715.
5) Orotate + 5-Phospho-alpha-D-ribose 1-diphosphate => Orotidine 5'-phosphate. Orotidine 5'-phosphate + Diphosphate <=> Orotate + 5-Phospho-alpha-D-ribose 1-diphosphate (R01870, EC 2.4.2.10). Catalysed by orotate phosphoribosyltransferase: CGC64_05530.
6) Orotidine 5'-phosphate => UMP. Orotidine 5'-phosphate <=> UMP + CO2 (R00965, EC 4.1.1.23). Catalysed by orotidine-5'-phosphate decarboxylase: pyrF (CGC64_07340).

[Pyrimidine ribonucleotide biosynthesis, UMP => UDP/UTP,CDP/CTP (module M00052, complete in this genome)]
1) UMP <=> UDP. ATP + UMP <=> ADP + UDP (R00158, EC 2.7.4.22). Catalysed by uridylate kinase: CGC64_00350.
2) UDP <=> UTP. ATP + UDP <=> ADP + UTP (R00156, EC 2.7.4.6). Catalysed by nucleoside-diphosphate kinase: CGC64_06330.
3) UTP => CTP. ATP + UTP + Ammonia <=> ADP + Orthophosphate + CTP (R00571, EC 6.3.4.2). Catalysed by CTP synthase: CGC64_11930. Alternatively: ATP + UTP + L-Glutamine + H2O <=> ADP + Orthophosphate + CTP + L-Glutamate (R00573, EC 6.3.4.2). Catalysed by CTP synthase: CGC64_11930.
4) CTP <=> CDP. ATP + CDP <=> ADP + CTP (R00570, EC 2.7.4.6). Catalysed by nucleoside-diphosphate kinase: CGC64_06330.

[NAD biosynthesis, aspartate => quinolinate => NAD (module M00115, complete in this genome)]
1) L-Aspartate => Iminoaspartate. L-Aspartate + Oxygen <=> Iminoaspartate + Hydrogen peroxide (R00481, EC 1.4.3.16). Catalysed by L-aspartate oxidase: CGC64_03605.
2) Iminoaspartate => Quinolinate. Quinolinate + 2 H2O + Orthophosphate <=> Iminoaspartate + Glycerone phosphate (R04292, EC 2.5.1.72). Catalysed by quinolinate synthase: CGC64_03400.
3) Quinolinate => Nicotinate D-ribonucleotide. Nicotinate D-ribonucleotide + Diphosphate + CO2 <=> Quinolinate + 5-Phospho-alpha-D-ribose 1-diphosphate (R03348, EC 2.4.2.19). Catalysed by nicotinate-nucleotide pyrophosphorylase (carboxylating): nadC (CGC64_16070).
4) Nicotinate D-ribonucleotide => Deamino-NAD+. ATP + Nicotinate D-ribonucleotide <=> Diphosphate + Deamino-NAD+ (R03005, EC 2.7.7.18). Catalysed by nicotinate-nucleotide adenylyltransferase: CGC64_17940.
5) Deamino-NAD+ => NAD+. ATP + Deamino-NAD+ + L-Glutamine + H2O <=> AMP + Diphosphate + NAD+ + L-Glutamate (R00257, EC 6.3.5.1). Catalysed by NAD+ synthase (glutamine-hydrolysing): CGC64_09940.

[Pantothenate biosynthesis, valine/L-aspartate => pantothenate (module M00119, complete in this genome)]
1) L-Valine <=> 3-Methyl-2-oxobutanoic acid. L-Valine + 2-Oxoglutarate <=> 3-Methyl-2-oxobutanoic acid + L-Glutamate (R01214, EC 2.6.1.42). Catalysed by branched-chain amino acid aminotransferase: CGC64_06200.
2) 3-Methyl-2-oxobutanoic acid => 2-Dehydropantoate. 5,10-Methylenetetrahydrofolate + 3-Methyl-2-oxobutanoic acid + H2O <=> Tetrahydrofolate + 2-Dehydropantoate (R01226, EC 2.1.2.11). Catalysed by 3-methyl-2-oxobutanoate hydroxymethyltransferase: panB (CGC64_12560).
3) 2-Dehydropantoate => (R)-Pantoate. (R)-Pantoate + NADP+ <=> 2-Dehydropantoate + NADPH + H+ (R02472, EC 1.1.1.169). Catalysed by 2-dehydropantoate 2-reductase: CGC64_03260.
4) New starting compound: L-Aspartate => beta-Alanine. L-Aspartate <=> beta-Alanine + CO2 (R00489, EC 4.1.1.11). Catalysed by aspartate 1-decarboxylase: CGC64_07760.
5) (R)-Pantoate + beta-Alanine => Pantothenate. ATP + (R)-Pantoate + beta-Alanine <=> AMP + Diphosphate + Pantothenate (R02473, EC 6.3.2.1). Catalysed by pantoate--beta-alanine ligase: CGC64_07755.

[Coenzyme A biosynthesis, pantothenate => CoA (module M00120, complete in this genome)]
1) Pantothenate => D-4'-Phosphopantothenate. ATP + Pantothenate <=> ADP + D-4'-Phosphopantothenate (R03018, EC 2.7.1.33). Catalysed by type III pantothenate kinase: CGC64_08145.
2) D-4'-Phosphopantothenate => (R)-4'-Phosphopantothenoyl-L-cysteine. CTP + D-4'-Phosphopantothenate + L-Cysteine <=> CMP + Diphosphate + (R)-4'-Phosphopantothenoyl-L-cysteine (R04231, EC 6.3.2.5). Catalysed by phosphopantothenoylcysteine decarboxylase / phosphopantothenate---cysteine ligase: coaBC (CGC64_15055).
3) (R)-4'-Phosphopantothenoyl-L-cysteine => Pantetheine 4'-phosphate. (R)-4'-Phosphopantothenoyl-L-cysteine <=> Pantetheine 4'-phosphate + CO2 (R03269, EC 4.1.1.36). Catalysed by phosphopantothenoylcysteine decarboxylase / phosphopantothenate---cysteine ligase: coaBC.
4) Pantetheine 4'-phosphate => Dephospho-CoA. ATP + Pantetheine 4'-phosphate <=> Diphosphate + Dephospho-CoA (R03035, EC 2.7.7.3). Catalysed by pantetheine-phosphate adenylyltransferase: CGC64_03075.
5) Dephospho-CoA => CoA. ATP + Dephospho-CoA <=> ADP + CoA (R00130, EC 2.7.1.24). Catalysed by dephospho-CoA kinase: CGC64_09070.

[Biotin biosynthesis, pimeloyl-ACP/CoA => biotin (module M00123, complete in this genome)]
1) Pimeloyl-[acyl-carrier protein] => 8-Amino-7-oxononanoate. Pimeloyl-[acyl-carrier protein] + L-Alanine <=> 8-Amino-7-oxononanoate + Acyl-carrier protein + CO2 (R10124, EC 2.3.1.47). Catalysed by 8-amino-7-oxononanoate synthase: CGC64_13580, CGC64_15525.
2) New starting compound: Pimeloyl-CoA => 8-Amino-7-oxononanoate. Pimeloyl-CoA + L-Alanine <=> 8-Amino-7-oxononanoate + CoA + CO2 (R03210, EC 2.3.1.47). Catalysed by 8-amino-7-oxononanoate synthase: CGC64_13580, CGC64_15525.
3) 8-Amino-7-oxononanoate => 7,8-Diaminononanoate. S-Adenosyl-L-methionine + 8-Amino-7-oxononanoate <=> S-Adenosyl-4-methylthio-2-oxobutanoate + 7,8-Diaminononanoate (R03231, EC 2.6.1.62). Catalysed by adenosylmethionine---8-amino-7-oxononanoate aminotransferase: CGC64_15520.
4) 7,8-Diaminononanoate => Dethiobiotin. ATP + 7,8-Diaminononanoate + CO2 <=> ADP + Orthophosphate + Dethiobiotin (R03182, EC 6.3.3.3). Catalysed by dethiobiotin synthetase: CGC64_15540.
5) Dethiobiotin => Biotin. Dethiobiotin + Sulfur donor + 2 S-Adenosyl-L-methionine + 2 e- + 2 H+ <=> Biotin + 2 L-Methionine + 2 5'-Deoxyadenosine (R01078, EC 2.8.1.6). Catalysed by biotin synthase: hydE (CGC64_17105).

[Adenine ribonucleotide biosynthesis, IMP => ADP,ATP (module M00049, complete in this genome)]
1) IMP => N6-(1,2-Dicarboxyethyl)-AMP. GTP + IMP + L-Aspartate <=> GDP + Orthophosphate + N6-(1,2-Dicarboxyethyl)-AMP (R01135, EC 6.3.4.4). Catalysed by adenylosuccinate synthase: CGC64_17140.
2) N6-(1,2-Dicarboxyethyl)-AMP => AMP. N6-(1,2-Dicarboxyethyl)-AMP <=> Fumarate + AMP (R01083, EC 4.3.2.2). Catalysed by adenylosuccinate lyase: CGC64_06095.
3) AMP => ADP. ATP + AMP <=> 2 ADP (R00127, EC 2.7.4.3). Catalysed by adenylate kinase: CGC64_08245.
4) ADP => ATP. ATP + NDP <=> ADP + Nucleoside triphosphate (R00331, EC 2.7.4.6). Catalysed by nucleoside-diphosphate kinase: CGC64_06330.

[C1-unit interconversion, prokaryotes (module M00140, complete in this genome)]
1) Tetrahydrofolate => 5,10-Methylenetetrahydrofolate. 5,10-Methylenetetrahydrofolate + Glycine + H2O <=> Tetrahydrofolate + L-Serine (R00945, EC 2.1.2.1). Catalysed by glycine hydroxymethyltransferase: glyA (CGC64_12700).
2) 5,10-Methylenetetrahydrofolate <=> 5,10-Methenyltetrahydrofolate. 5,10-Methylenetetrahydrofolate + NADP+ <=> 5,10-Methenyltetrahydrofolate + NADPH (R01220, EC 1.5.1.5). Catalysed by methylenetetrahydrofolate dehydrogenase (NADP+) / methenyltetrahydrofolate cyclohydrolase: CGC64_16290.
3) 5,10-Methenyltetrahydrofolate <=> 10-Formyltetrahydrofolate. 5,10-Methenyltetrahydrofolate + H2O <=> 10-Formyltetrahydrofolate + H+ (R01655, EC 3.5.4.9). Catalysed by methylenetetrahydrofolate dehydrogenase (NADP+) / methenyltetrahydrofolate cyclohydrolase: CGC64_16290.
4) 10-Formyltetrahydrofolate => Tetrahydrofolate. Tetrahydrofolate + Formate + ATP <=> ADP + Orthophosphate + 10-Formyltetrahydrofolate (R00943, EC 6.3.4.3). Catalysed by formate--tetrahydrofolate ligase: CGC64_12695.

[Lipoic acid biosynthesis, plants and bacteria, octanoyl-ACP => dihydrolipoyl-E2/H (module M00881, complete in this genome)]
1) Octanoyl-[acp] => [Lipoyl-carrier protein E2]-N6-octanoyl-L-lysine. Octanoyl-[acp] + Lipoyl-carrier protein E2 <=> [Lipoyl-carrier protein E2]-N6-octanoyl-L-lysine + Acyl-carrier protein (R12427, EC 2.3.1.181). Catalysed by lipoyl(octanoyl) transferase: CGC64_11715.
2) [Lipoyl-carrier protein E2]-N6-octanoyl-L-lysine => Enzyme N6-(dihydrolipoyl)lysine. [Lipoyl-carrier protein E2]-N6-octanoyl-L-lysine + [Fe-S] cluster scaffold protein carrying a [4Fe-4S]2+ cluster + 2 S-Adenosyl-L-methionine + 2 Reduced [2Fe-2S] ferredoxin + 8 H+ <=> Enzyme N6-(dihydrolipoyl)lysine + [Fe-S] cluster scaffold protein + 2 Hydrogen sulfide + 4 Fe2+ + 2 L-Methionine + 2 5'-Deoxyadenosine + 2 Oxidized [2Fe-2S] ferredoxin (R12423, EC 2.8.1.8). Catalysed by lipoyl synthase: lipA (CGC64_07270).
3) From the substrate of step 1: Octanoyl-[acp] => [Glycine cleavage system H]-N6-octanoyl-L-lysine. Octanoyl-[acp] + Glycine cleavage system H <=> [Glycine cleavage system H]-N6-octanoyl-L-lysine + Acyl-carrier protein (R12428, EC 2.3.1.181). Catalysed by lipoyl(octanoyl) transferase: CGC64_11715.
4) [Glycine cleavage system H]-N6-octanoyl-L-lysine => Dihydrolipoylprotein. [Glycine cleavage system H]-N6-octanoyl-L-lysine + [Fe-S] cluster scaffold protein carrying a [4Fe-4S]2+ cluster + 2 S-Adenosyl-L-methionine + 2 Reduced [2Fe-2S] ferredoxin + 8 H+ <=> Dihydrolipoylprotein + [Fe-S] cluster scaffold protein + 2 Hydrogen sulfide + 4 Fe2+ + 2 L-Methionine + 2 5'-Deoxyadenosine + 2 Oxidized [2Fe-2S] ferredoxin (R12424, EC 2.8.1.8). Catalysed by lipoyl synthase: lipA.

[Pimeloyl-ACP biosynthesis, BioC-BioH pathway, malonyl-ACP => pimeloyl-ACP (module M00572, partly present)]
1) Malonyl-[acyl-carrier protein] => Malonyl-[acp] methyl ester. S-Adenosyl-L-methionine + Malonyl-[acyl-carrier protein] <=> S-Adenosyl-L-homocysteine + Malonyl-[acp] methyl ester (R09543, EC 2.1.1.197). Catalysed by malonyl-CoA O-methyltransferase: bioC (CGC64_15535).
2) Malonyl-[acp] methyl ester => 3-Ketoglutaryl-[acp] methyl ester. Malonyl-[acp] methyl ester + Malonyl-[acyl-carrier protein] <=> 3-Ketoglutaryl-[acp] methyl ester + CO2 + Acyl-carrier protein (R10115, EC 2.3.1.179). Catalysed by 3-oxoacyl-[acyl-carrier-protein] synthase II: fabF (CGC64_04335).
3) 3-Ketoglutaryl-[acp] methyl ester => 3-Hydroxyglutaryl-[acp] methyl ester. 3-Ketoglutaryl-[acp] methyl ester + NADPH + H+ <=> 3-Hydroxyglutaryl-[acp] methyl ester + NADP+ (R10116, EC 1.1.1.100). Catalysed by 3-oxoacyl-[acyl-carrier protein] reductase: fabG (CGC64_05755).
4) 3-Hydroxyglutaryl-[acp] methyl ester => Enoylglutaryl-[acp] methyl ester. Reaction R10117. No gene is listed for this step.
5) Enoylglutaryl-[acp] methyl ester => Glutaryl-[acp] methyl ester. Enoylglutaryl-[acp] methyl ester + NADPH + H+ <=> Glutaryl-[acp] methyl ester + NADP+ (R10118, EC 1.3.1.10). Catalysed by enoyl-[acyl-carrier protein] reductase I: CGC64_07250.
6) Glutaryl-[acp] methyl ester => 3-Ketopimeloyl-[acp] methyl ester. Glutaryl-[acp] methyl ester + Malonyl-[acyl-carrier protein] <=> 3-Ketopimeloyl-[acp] methyl ester + CO2 + Acyl-carrier protein (R10119, EC 2.3.1.179). Catalysed by 3-oxoacyl-[acyl-carrier-protein] synthase II: fabF.
7) 3-Ketopimeloyl-[acp] methyl ester => 3-Hydroxypimeloyl-[acp] methyl ester. 3-Ketopimeloyl-[acp] methyl ester + NADPH + H+ <=> 3-Hydroxypimeloyl-[acp] methyl ester + NADP+ (R10120, EC 1.1.1.100). Catalysed by 3-oxoacyl-[acyl-carrier protein] reductase: fabG.
8) 3-Hydroxypimeloyl-[acp] methyl ester => Enoylpimeloyl-[acp] methyl ester. Reaction R10121. No gene is listed for this step.
9) Enoylpimeloyl-[acp] methyl ester => Pimeloyl-[acyl-carrier protein] methyl ester. Enoylpimeloyl-[acp] methyl ester + NADPH + H+ <=> Pimeloyl-[acyl-carrier protein] methyl ester + NADP+ (R10122, EC 1.3.1.10). Catalysed by enoyl-[acyl-carrier protein] reductase I: CGC64_07250.
10) Pimeloyl-[acyl-carrier protein] methyl ester => Pimeloyl-[acyl-carrier protein]. Pimeloyl-[acyl-carrier protein] methyl ester + H2O <=> Pimeloyl-[acyl-carrier protein] + Methanol (R09725, EC 3.1.1.85). Catalysed by pimeloyl-[acyl-carrier protein] methyl ester esterase: CGC64_15530.

[Thiamine biosynthesis, prokaryotes, AIR (+ DXP/tyrosine) => TMP/TPP (module M00127, partly present)]
1) Sulfur-carrier protein => Adenylyl-[sulfur-carrier protein]. Reaction R07459. No gene is listed for this step.
2) Adenylyl-[sulfur-carrier protein] => Thiocarboxy-[sulfur-carrier protein]. Reaction R07461. No gene is listed for this step.
3) New starting compound: L-Tyrosine => Iminoglycine. L-Tyrosine + S-Adenosyl-L-methionine + Reduced acceptor <=> Iminoglycine + 4-Cresol + 5'-Deoxyadenosine + L-Methionine + Acceptor (R10246, EC 4.1.99.19). Catalysed by 2-iminoacetate synthase: thiH (CGC64_12260), hydG (CGC64_17110).
4) 1-Deoxy-D-xylulose 5-phosphate + Iminoglycine + Thiocarboxy-[sulfur-carrier protein] => 2-[(2R,5Z)-2-Carboxy-4-methylthiazol-5(2H)-ylidene]ethyl phosphate. 1-Deoxy-D-xylulose 5-phosphate + Iminoglycine + Thiocarboxy-[sulfur-carrier protein] <=> 2-[(2R,5Z)-2-Carboxy-4-methylthiazol-5(2H)-ylidene]ethyl phosphate + Sulfur-carrier protein + 2 H2O (R10247, EC 2.8.1.10). Catalysed by thiazole synthase: CGC64_12270.
5) 2-[(2R,5Z)-2-Carboxy-4-methylthiazol-5(2H)-ylidene]ethyl phosphate => 2-(2-Carboxy-4-methylthiazol-5-yl)ethyl phosphate. Reaction R09977. No gene is listed for this step.
6) New starting compound: Aminoimidazole ribotide => 4-Amino-2-methyl-5-(phosphooxymethyl)pyrimidine. Aminoimidazole ribotide + S-Adenosyl-L-methionine <=> 4-Amino-2-methyl-5-(phosphooxymethyl)pyrimidine + 5'-Deoxyadenosine + L-Methionine + Formate + CO (R03472, EC 4.1.99.17). Catalysed by phosphomethylpyrimidine synthase: CGC64_12265.
7) 4-Amino-2-methyl-5-(phosphooxymethyl)pyrimidine => 4-Amino-5-hydroxymethyl-2-methylpyrimidine diphosphate. ATP + 4-Amino-2-methyl-5-(phosphooxymethyl)pyrimidine <=> ADP + 4-Amino-5-hydroxymethyl-2-methylpyrimidine diphosphate (R04509, EC 2.7.4.7). Catalysed by hydroxymethylpyrimidine/phosphomethylpyrimidine kinase: thiD (CGC64_13295).
8) 4-Amino-5-hydroxymethyl-2-methylpyrimidine diphosphate + 2-(2-Carboxy-4-methylthiazol-5-yl)ethyl phosphate => Thiamin monophosphate. 4-Amino-5-hydroxymethyl-2-methylpyrimidine diphosphate + 2-(2-Carboxy-4-methylthiazol-5-yl)ethyl phosphate <=> Thiamin monophosphate + Diphosphate + CO2 (R10712, EC 2.5.1.3). Catalysed by thiamine-phosphate pyrophosphorylase: CGC64_12250, CGC64_12275.
9) Thiamin monophosphate => Thiamin diphosphate. ATP + Thiamin monophosphate <=> ADP + Thiamin diphosphate (R00617, EC 2.7.4.16). Catalysed by thiamine-monophosphate kinase: thiL (CGC64_17340).

[Menaquinone biosynthesis, chorismate (+ polyprenyl-PP) => menaquinol (module M00116, partly present)]
1) Chorismate <=> Isochorismate. Reaction R01717. No gene is listed for this step.
2) Isochorismate => 2-Succinyl-5-enolpyruvyl-6-hydroxy-3-cyclohexene-1-carboxylate. Isochorismate + 2-Oxoglutarate <=> 2-Succinyl-5-enolpyruvyl-6-hydroxy-3-cyclohexene-1-carboxylate + CO2 (R08165, EC 2.2.1.9). Catalysed by 2-succinyl-5-enolpyruvyl-6-hydroxy-3-cyclohexene-1-carboxylate synthase: menD (CGC64_09495), CGC64_14230.
3) 2-Succinyl-5-enolpyruvyl-6-hydroxy-3-cyclohexene-1-carboxylate => (1R,6R)-6-Hydroxy-2-succinylcyclohexa-2,4-diene-1-carboxylate. Reaction R08166. No gene is listed for this step.
4) (1R,6R)-6-Hydroxy-2-succinylcyclohexa-2,4-diene-1-carboxylate => 2-Succinylbenzoate. Reaction R04031. No gene is listed for this step.
5) 2-Succinylbenzoate => 2-Succinylbenzoyl-CoA. ATP + 2-Succinylbenzoate + CoA <=> AMP + Diphosphate + 2-Succinylbenzoyl-CoA (R04030, EC 6.2.1.26). Catalysed by o-succinylbenzoate---CoA ligase: CGC64_09510.
6) 2-Succinylbenzoyl-CoA => 1,4-Dihydroxy-2-naphthoyl-CoA. 2-Succinylbenzoyl-CoA <=> 1,4-Dihydroxy-2-naphthoyl-CoA + H2O (R07263, EC 4.1.3.36). Catalysed by naphthoate synthase: CGC64_09500.
7) 1,4-Dihydroxy-2-naphthoyl-CoA => 1,4-Dihydroxy-2-naphthoate. Reaction R07262. No gene is listed for this step.
8) 1,4-Dihydroxy-2-naphthoate + all-trans-Polyprenyl diphosphate => Demethylmenaquinol. all-trans-Polyprenyl diphosphate + 1,4-Dihydroxy-2-naphthoate <=> Demethylmenaquinol + Diphosphate + CO2 (R10757, EC 2.5.1.74). Catalysed by 1,4-dihydroxy-2-naphthoate polyprenyltransferase: CGC64_17950.
9) Demethylmenaquinol => Menaquinol. Demethylmenaquinol + S-Adenosyl-L-methionine <=> Menaquinol + S-Adenosyl-L-homocysteine (R09736, EC 2.1.1.163). Catalysed by demethylmenaquinone methyltransferase / 2-methoxy-6-polyprenyl-1,4-benzoquinol methylase: CGC64_07375.

[Pyridoxal phosphate biosynthesis, erythrose-4P => pyridoxal-P (module M00124, partly present)]
1) D-Erythrose 4-phosphate <=> 4-Phospho-D-erythronate. Reaction R01825. No gene is listed for this step.
2) 4-Phospho-D-erythronate <=> 2-Oxo-3-hydroxy-4-phosphobutanoate. 4-Phospho-D-erythronate + NAD+ <=> 2-Oxo-3-hydroxy-4-phosphobutanoate + NADH + H+ (R04210, EC 1.1.1.290). Catalysed by erythronate-4-phosphate dehydrogenase: CGC64_04360.
3) 2-Oxo-3-hydroxy-4-phosphobutanoate <=> O-Phospho-4-hydroxy-L-threonine. O-Phospho-4-hydroxy-L-threonine + 2-Oxoglutarate <=> 2-Oxo-3-hydroxy-4-phosphobutanoate + L-Glutamate (R05085, EC 2.6.1.52). Catalysed by phosphoserine aminotransferase: CGC64_11635.
4) O-Phospho-4-hydroxy-L-threonine => 2-Amino-3-oxo-4-phosphonooxybutyrate. Reaction R05681. No gene is listed for this step.
5) 2-Amino-3-oxo-4-phosphonooxybutyrate => 3-Amino-2-oxopropyl phosphate. Reaction R07406. No gene is listed for this step.
6) 3-Amino-2-oxopropyl phosphate => Pyridoxine phosphate. 3-Amino-2-oxopropyl phosphate + 1-Deoxy-D-xylulose 5-phosphate <=> Pyridoxine phosphate + Orthophosphate + 2 H2O (R05838, EC 2.6.99.2). Catalysed by pyridoxine 5-phosphate synthase: CGC64_06295.
7) Pyridoxine phosphate => Pyridoxal phosphate. Pyridoxine phosphate + Oxygen <=> Hydrogen peroxide + Pyridoxal phosphate (R00278, EC 1.4.3.5). Catalysed by pyridoxamine 5'-phosphate oxidase: pdxH (CGC64_16150).

[Further reactions]
Hydrogenobyrinate a,c diamide => Cob(II)yrinate a,c diamide. Hydrogenobyrinate a,c diamide + Cobalt ion + ATP + H2O <=> Cob(II)yrinate a,c diamide + Orthophosphate + ADP + H+ (R05227, EC 6.6.1.2). Catalysed by cobaltochelatase CobN: CGC64_14530.
L-Glutamate => L-Glutamyl-tRNA(Glu). tRNA(Glu) + L-Glutamate + ATP <=> L-Glutamyl-tRNA(Glu) + Diphosphate + AMP (R05578, EC 6.1.1.24). Catalysed by nondiscriminating glutamyl-tRNA synthetase: CGC64_01945.
Coproporphyrinogen III => Protoporphyrinogen IX. Coproporphyrinogen III + 2 S-Adenosyl-L-methionine <=> Protoporphyrinogen IX + 2 CO2 + 2 L-Methionine + 2 5'-Deoxyadenosine (R06895, EC 1.3.98.3). Catalysed by oxygen-independent coproporphyrinogen III oxidase: CGC64_15200.
2-Methoxy-6-all-trans-polyprenyl-1,4-benzoquinol => 5-Methoxy-2-methyl-3-(all-trans-polyprenyl)benzene-1,4-diol. S-Adenosyl-L-methionine + 2-Methoxy-6-all-trans-polyprenyl-1,4-benzoquinol <=> S-Adenosyl-L-homocysteine + 5-Methoxy-2-methyl-3-(all-trans-polyprenyl)benzene-1,4-diol (R09737, EC 2.1.1.201). Catalysed by demethylmenaquinone methyltransferase / 2-methoxy-6-polyprenyl-1,4-benzoquinol methylase: CGC64_07375.
Cob(II)yrinate a,c diamide => Adenosyl cobyrinate a,c diamide. 2 ATP + 2 Cob(II)yrinate a,c diamide + [Reduced NADPH---hemoprotein reductase] <=> 2 Triphosphate + 2 Adenosyl cobyrinate a,c diamide + [Oxidized NADPH---hemoprotein reductase] (R12184, EC 2.5.1.17). Catalysed by cob(I)alamin adenosyltransferase: CGC64_02130.
D-Fructose 6-phosphate => D-Mannose 6-phosphate. D-Mannose 6-phosphate <=> D-Fructose 6-phosphate (R00772, EC 5.3.1.8). Catalysed by mannose-6-phosphate isomerase: CGC64_10375.
UDP-glucose => UDP-glucuronate. UDP-glucose + H2O + 2 NAD+ <=> UDP-glucuronate + 2 NADH + 2 H+ (R00286, EC 1.1.1.22). Catalysed by UDPglucose 6-dehydrogenase: CGC64_13000, CGC64_13445, CGC64_18645.
Thiamin monophosphate => Thiamine. Thiamin monophosphate + H2O <=> Thiamine + Orthophosphate (R02135, EC 3.1.3.1). Catalysed by alkaline phosphatase: CGC64_00465, CGC64_05410.
Thiamine => Thiamin diphosphate. ATP + Thiamine <=> AMP + Thiamin diphosphate (R00619, EC 2.7.6.2). Catalysed by thiamine pyrophosphokinase: CGC64_06560.
8-Amino-7-(carboxyamino)nonanoate => Dethiobiotin. 8-Amino-7-(carboxyamino)nonanoate + ATP <=> Dethiobiotin + ADP + Orthophosphate (R12934, EC 6.3.3.3). Catalysed by dethiobiotin synthetase: CGC64_15540.
Chorismate => 4-Amino-4-deoxychorismate. Chorismate + L-Glutamine <=> 4-Amino-4-deoxychorismate + L-Glutamate (R01716, EC 2.6.1.85). Catalysed by para-aminobenzoate synthetase component I: CGC64_13185.
4-Amino-4-deoxychorismate => 4-Aminobenzoate. 4-Amino-4-deoxychorismate <=> 4-Aminobenzoate + Pyruvate (R05553, EC 4.1.3.38). Catalysed by 4-amino-4-deoxychorismate lyase: CGC64_13190.
GTP => 7,8-Dihydroneopterin 3'-triphosphate. GTP + H2O <=> 7,8-Dihydroneopterin 3'-triphosphate + Formate (R00424, EC 3.5.4.16). Catalysed by GTP cyclohydrolase IA: folE.
7,8-Dihydroneopterin 3'-triphosphate => 6-Pyruvoyltetrahydropterin. 7,8-Dihydroneopterin 3'-triphosphate <=> 6-Pyruvoyltetrahydropterin + Triphosphate (R04286, EC 4.2.3.12). Catalysed by 6-pyruvoyltetrahydropterin/6-carboxytetrahydropterin synthase: CGC64_08485.
4-Methyl-5-(2-phosphooxyethyl)thiazole + 4-Amino-5-hydroxymethyl-2-methylpyrimidine diphosphate => Thiamin monophosphate. 4-Amino-5-hydroxymethyl-2-methylpyrimidine diphosphate + 4-Methyl-5-(2-phosphooxyethyl)thiazole <=> Diphosphate + Thiamin monophosphate (R03223, EC 2.5.1.3). Catalysed by thiamine-phosphate pyrophosphorylase: CGC64_12250, CGC64_12275.
NAD+ => NADP+. ATP + NAD+ <=> ADP + NADP+ (R00104, EC 2.7.1.23). Catalysed by NAD+ kinase: CGC64_06290.
6-Hydroxymethyl-7,8-dihydropterin diphosphate => N-[(7,8-Dihydropterin-6-yl)methyl]-4-(beta-D-ribofuranosyl)aniline 5'-phosphate. 6-Hydroxymethyl-7,8-dihydropterin diphosphate + 4-(beta-D-Ribofuranosyl)aniline 5'-phosphate <=> N-[(7,8-Dihydropterin-6-yl)methyl]-4-(beta-D-ribofuranosyl)aniline 5'-phosphate + Diphosphate (R10339, EC 2.5.1.105). Catalysed by 7,8-dihydropterin-6-yl-methyl-4-(beta-D-ribofuranosyl)aminobenzene 5'-phosphate synthase: CGC64_15310.
Dihydrofolate <=> Folate. Dihydrofolate + NAD+ <=> Folate + NADH + H+ (R02235, EC 1.5.1.3). Catalysed by dihydrofolate reductase: CGC64_18100.
Folate => Tetrahydrofolate. Tetrahydrofolate + 2 NAD+ <=> Folate + 2 NADH + 2 H+ (R00937, EC 1.5.1.3). Catalysed by dihydrofolate reductase: CGC64_18100.
Tetrahydrofolate <=> THF-L-glutamate. ATP + Tetrahydrofolate + L-Glutamate <=> ADP + Orthophosphate + THF-L-glutamate (R00942, EC 6.3.2.17). Catalysed by dihydrofolate synthase / folylpolyglutamate synthase: CGC64_14895.
Folate => Tetrahydrofolate. Tetrahydrofolate + 2 NADP+ <=> Folate + 2 NADPH + 2 H+ (R00940, EC 1.5.1.3). Catalysed by dihydrofolate reductase: CGC64_18100.
Dihydrofolate <=> Folate. Dihydrofolate + NADP+ <=> Folate + NADPH + H+ (R02236, EC 1.5.1.3). Catalysed by dihydrofolate reductase: CGC64_18100.
UDP-glucuronate <=> UDP-D-galacturonate (R01385, EC 5.1.3.6). Catalysed by UDP-glucuronate 4-epimerase: CGC64_13010, CGC64_18640.
4-Amino-5-hydroxymethyl-2-methylpyrimidine => 4-Amino-2-methyl-5-(phosphooxymethyl)pyrimidine. ATP + 4-Amino-5-hydroxymethyl-2-methylpyrimidine <=> ADP + 4-Amino-2-methyl-5-(phosphooxymethyl)pyrimidine (R03471, EC 2.7.1.49). Catalysed by hydroxymethylpyrimidine/phosphomethylpyrimidine kinase: thiD.
Enzyme N6-(dihydrolipoyl)lysine <=> Enzyme N6-(lipoyl)lysine. Enzyme N6-(dihydrolipoyl)lysine + NAD+ <=> Enzyme N6-(lipoyl)lysine + NADH + H+ (R07618, EC 1.8.1.4). Catalysed by dihydrolipoyl dehydrogenase: lpdA (CGC64_03615), lpdA (CGC64_10205).
Pyridoxal <=> Pyridoxal phosphate. ATP + Pyridoxal <=> ADP + Pyridoxal phosphate (R00174, EC 2.7.1.35). Catalysed by pyridoxine kinase: CGC64_08510.
L-Methionine => S-Adenosyl-L-methionine. Orthophosphate + Diphosphate + S-Adenosyl-L-methionine <=> ATP + L-Methionine + H2O (R00177, EC 2.5.1.6). Catalysed by S-adenosylmethionine synthetase: CGC64_03690.
Nicotinate => Nicotinate D-ribonucleotide. Nicotinate D-ribonucleotide + Diphosphate + ADP + Orthophosphate <=> Nicotinate + 5-Phospho-alpha-D-ribose 1-diphosphate + ATP + H2O + H+ (R01724, EC 6.3.4.21). Catalysed by nicotinate phosphoribosyltransferase: pncB (CGC64_17610).
Cob(I)alamin => Cobamide coenzyme. ATP + Cob(I)alamin <=> Triphosphate + Cobamide coenzyme (R01492, EC 2.5.1.17). Catalysed by cob(I)alamin adenosyltransferase: CGC64_02130.
Pyridoxine <=> Pyridoxine phosphate. ATP + Pyridoxine <=> ADP + Pyridoxine phosphate (R01909, EC 2.7.1.35). Catalysed by pyridoxine kinase: CGC64_08510.
Octanoic acid => [Lipoyl-carrier protein E2]-N6-octanoyl-L-lysine. ATP + Octanoic acid + Lipoyl-carrier protein E2 <=> [Lipoyl-carrier protein E2]-N6-octanoyl-L-lysine + AMP + Diphosphate (R12429, EC 6.3.1.20). Catalysed by lipoate---protein ligase: CGC64_10210.
7,8-Dihydrobiopterin => Tetrahydrobiopterin. Tetrahydrobiopterin + NADP+ <=> 7,8-Dihydrobiopterin + NADPH + H+ (R11765, EC 1.5.1.3). Catalysed by dihydrofolate reductase: CGC64_18100.
THF-polyglutamate <=> THF-polyglutamate. ATP + THF-polyglutamate(n) + L-Glutamate <=> ADP + Orthophosphate + THF-polyglutamate(n+1) (R04241, EC 6.3.2.17). Catalysed by dihydrofolate synthase / folylpolyglutamate synthase: CGC64_14895.

[Modules complete in this genome]
Riboflavin biosynthesis, plants and bacteria, GTP => riboflavin/FMN/FAD (M00125)
Tetrahydrofolate biosynthesis, GTP => THF (M00126)
Adenine ribonucleotide biosynthesis, IMP => ADP,ATP (M00049)
De novo pyrimidine biosynthesis, glutamine (+ PRPP) => UMP (M00051)
Pyrimidine ribonucleotide biosynthesis, UMP => UDP/UTP,CDP/CTP (M00052)
C1-unit interconversion, prokaryotes (M00140)
NAD biosynthesis, aspartate => quinolinate => NAD (M00115)
Pantothenate biosynthesis, valine/L-aspartate => pantothenate (M00119)
Coenzyme A biosynthesis, pantothenate => CoA (M00120)
Biotin biosynthesis, pimeloyl-ACP/CoA => biotin (M00123)
Lipoic acid biosynthesis, plants and bacteria, octanoyl-ACP => dihydrolipoyl-E2/H (M00881)
